Xenobiotics metabolism in Acinetobacter calcoaceticus subsp anitratus XM1570
Subsystem of AGORA2 Acinetobacter calcoaceticus subsp anitratus XM1570, a genome-scale metabolic model of Acinetobacter calcoaceticus subsp anitratus XM1570, version 2.01. It holds 57 reactions and 62 genes.

1. Atrazine: acetone transferase
   2 Atrazine + O2 ⇌ 2 Acetone + 2 Deisopropylatrazine  (cytosol)
   Genes: WP_017386863.1

2. Deethylatrazine monooxygenase
   2 Deethylatrazine + O2 ⇌ 2 Acetone + 2 Deisopropyldeethylatrazine  (cytosol)
   Genes: WP_017386863.1

3. Deisopropylatrazine monooxygenase
   2 Deisopropylatrazine + O2 ⇌ 2 Acetaldehyde + 2 Deisopropyldeethylatrazine  (cytosol)
   Genes: WP_017386863.1

4. Atrazine: Deethylatrazine methyltransferase
   2 Atrazine + O2 ⇌ 2 Acetaldehyde + 2 Deethylatrazine  (cytosol)
   Genes: WP_017386863.1

5. fluoroacetaldehyde:L-threonine aldehydetransferase
   Fluoroacetaldehyde + L-threonine ⇌ 4-Fluoro-L-threonine + Acetaldehyde  (cytosol)
   Genes: WP_017482366.1

6. 5-Amino-4-imidazole carboxylate synthase
   5-Aminoimidazole + CO2 ⇌ 4-Amino-5-imidazolecarboxylic acid + H+  (cytosol)
   Genes: WP_002116631.1

7. Acetophenone: carbon-dioxide ligase
   Acetylbenzene + CO2 ⇌ Benzoyl acetate + H+  (cytosol)
   Genes: WP_017481557.1

8. (S)-N-acetylphenylethylamine:H2O hydrolase
   H2O + N-Acetylphenylethylamine ⇌ Acetate + 2-phenylethanamine  (cytosol)
   Genes: WP_017481403.1

9. Cephalosporin-C acetylhdrolase
   Cephalosporin C + H2O ⇌ Acetate + Deacetylcephalosporin C + H+  (cytosol)
   Genes: WP_017481168.1

10. alcophosphamide:NAD+ oxidoreductase
   Aldophosphamide + H+ + NADH ⇌ Alcophosphamide + NAD+  (cytosol)
   Genes: WP_017482091.1 or B855_RS04260 or WP_017480471.1 or WP_017480921.1 or WP_017481045.1 or WP_002120170.1 or WP_017481883.1 or B855_RS04600 or WP_000276416.1 or B855_RS16370 or B855_RS14060

11. 2-carboxybenzaldehyde dehydrogenase
   H2O + NAD+ + o-Formylbenzoic acid ⇌ 2 H+ + NADH + Phthalate  (cytosol)
   Genes: WP_016142294.1 or B855_RS15415

12. Cyclohexylamine:oxygen oxidoreductase (deaminating)
   Cyclohexylamine + H2O + O2 → Cyclohexanone + Hydrogen peroxide + Ammonium  (cytosol)
   Genes: WP_000367525.1 or B855_RS01595

13. cyclohexane-1,2-dione acylhydrolase (decyclizing)
   6-Oxohexanoate + H+ ⇌ Cyclohexan-1,2-dione + H2O  (cytosol)
   Genes: B855_RS05980 or WP_017481870.1 or B855_RS13940

14. Acetyl-CoA:chloramphenicol O3-acetyltransferase
   Acetyl-CoA + Chloramphenicol ⇌ Chloramphenicol 3-acetate + CoA  (cytosol)
   Genes: B855_RS15640 or WP_017482028.1

15. 3-Carboxy-2-hydroxymuconate semialdehyde decarboxylase
   2-Hydroxymuconate semialdehyde + CO2 ⇌ 3-Carboxy-2-hydroxymuconate semialdehyde + H+  (cytosol)
   Genes: WP_002116631.1

16. Cyclohexane Reductase (NADH)
   Cyclohexane + H+ + NADH + O2 → Cyclohexanol + H2O + NAD+  (cytosol)
   Genes: WP_017386863.1

17. cis-2-Chloro-4-carboxymethylenebut-2-en-1,4-olide cis-trans-isomerase
   cis-2-Chlorodienelactone ⇌ trans-2-Chlorodienelactone  (cytosol)
   Genes: B855_RS05975 or WP_017481085.1 or WP_014207986.1 or B855_RS13945

18. 4-chlorophenol,NADPH:oxygen oxidoreductase (6-hydroxylating)
   H+ + NADPH + O2 + Parachlorophenol → 4-Chlorocatechol + H2O + NADP+  (cytosol)
   Genes: B855_RS17945 or B855_RS03925

19. Bis(4-chlorophenyl)methane carboxylase
   Bis(4-chlorophenyl)methane + CO2 ⇌ Bis(4-chlorophenyl)acetate + H+  (cytosol)
   Genes: WP_002116631.1

20. cis-3-Chloro-2-propene-1-ol:NAD+ oxidoreductase
   cis-3-Chloro-2-propene-1-ol + NAD+ ⇌ cis-3-Chloroallyl aldehyde + H+ + NADH  (cytosol)
   Genes: B855_RS14060 or WP_017481883.1 or B855_RS04600 or WP_000276416.1 or B855_RS16370 or WP_017480921.1 or WP_017481045.1 or WP_002120170.1 or WP_017482091.1 or B855_RS04260 or WP_017480471.1

21. Dichloromethane chloride-lyase (chloride-hydrolysing)
   Dichloromethane + H2O ⇌ 2 Hydrochloric Acid + formaldehyde  (cytosol)
   Genes: B855_RS01880 or B855_RS17810

22. formaldehyde:NAD+ oxidoreductase (mycothiol-formylating)
   formaldehyde + Mycothiol + NAD+ ⇌ H+ + NADH + S-Formylmycothiol  (cytosol)
   Genes: B855_RS15415 or WP_016142294.1

23. 2,4-dichlorophenol,NADPH:oxygen oxidoreductase(6-hydroxylating)
   2,4-Dichlorophenol + H+ + NADPH + O2 → 3,5-Dichlorocatechol + H2O + NADP+  (cytosol)
   Genes: B855_RS03925 or B855_RS17945

24. 1,4-diguanidinobutane amidinohydrolase
   agmatinium(2+) + Urea ⇌ 1,4-Diguanidinobutane + H2O  (cytosol)
   Genes: B855_RS00520

25. 5,6-dihydro-5-fluorouracil amidohydrolase
   5,6-Dihydro-5-fluorouracil + H2O ⇌ alpha-Fluoro-beta-ureidopropionic acid + H+  (cytosol)
   Genes: B855_RS00045 or B855_RS02750

26. 5-deoxy-5-fluorocytidine aminohydrolase
   5-Deoxy-5-fluorocytidine + H2O + H+ ⇌ 5-Deoxy-5-fluorouridine + Ammonium  (cytosol)
   Genes: B855_RS00910

27. 4-formylbenzenesulfonate:NAD+ oxidoreductase
   4-Sulfobenzaldehyde + H2O + NAD+ ⇌ 4-Sulfobenzoate + 2 H+ + NADH  (cytosol)
   Genes: WP_002120481.1

28. fluoroacetaldehyde:NAD+ oxidoreductase
   Fluoroacetaldehyde + H2O + NAD+ ⇌ Fluoroacetate + 2 H+ + NADH  (cytosol)
   Genes: WP_005067186.1

29. 5-fluorouridine monophosphate:diphosphate phospho-alpha-D-ribosyl-transferase
   5-Fluorouracil + H+ + 5-Phospho-alpha-D-ribose 1-diphosphate ⇌ 5-Fluorouridine monophosphate + Diphosphate  (cytosol)
   Genes: B855_RS03445 or WP_005073509.1

30. ATP:guanidinoethyyl-methyl-phosphate phosphotransferase
   ATP + Guanidinoethyl methyl phosphate ⇌ ADP + H+ + N-Phosphoguanidinoethyl methyl phosphate  (cytosol)
   Genes: B855_RS08645

31. 3-hydroxybenzaldehyde:NADP+ oxidoreductase
   3-Hydroxybenzaldehyde + H2O + NADP+ ⇌ 3-Hydroxybenzoate + 2 H+ + NADPH  (cytosol)
   Genes: WP_002121544.1

32. 4-Hydroxybenzoylformate carboxy-lyase
   4-Hydroxybenzoylformate + H+ ⇌ 4-Hydroxybenzaldehyde (iJN746) + CO2  (cytosol)
   Genes: B855_RS07900

33. 2-Hydroxyisophthalate Decarboxylase
   H+ + 2-Hydroxy-1,3-benzenedicarboxylic acid ⇌ CO2 + Salicylic acid, o-Hydroxybenzoic acid  (cytosol)
   Genes: WP_002116631.1

34. Trichloroethanol:NAD+ Oxidoreductase, EC 1.1.1.1
   Chloral Hydrate + H+ + NADH → Trichloroethanol + H2O + NAD+  (cytosol)
   Genes: B855_RS14060 or WP_000276416.1 or B855_RS16370 or B855_RS04600 or WP_017481883.1 or WP_002120170.1 or WP_017480921.1 or WP_017481045.1 or B855_RS04260 or WP_017480471.1 or WP_017482091.1
   KEGG R07105

35. 4-Hydroxymethylsalicylaldehyde: NAD+ Oxidoreductase
   2-Hydroxy-4-hydroxymethyl-benzaldehyde + H2O + NAD+ ⇌ 4-Hydroxymethylsalicylate + 2 H+ + NADH  (cytosol)
   Genes: B855_RS15415 or WP_016142294.1

36. 1-Hydroxy-2-naphthaldehyde: NAD+ Oxidoreductase
   1-Hydroxy-2-naphthaldehyde + H2O + NAD+ ⇌ 1-Hydroxy-2-naphthoate + 2 H+ + NADH  (cytosol)
   Genes: WP_016142294.1 or B855_RS15415

37. 2-hydroxy-6-oxocyclohexane-1-carbonyl-CoA hydrolase (decyclizing)
   6-Oxo-2-hydroxycyclohexane-1-carboxyl-CoA + H2O ⇌ 3-Hydroxypimelyl-CoA + H+  (cytosol)
   Genes: WP_000402510.1 or B855_RS00495 or WP_017481241.1 or B855_RS07085

38. 4-hydroxy-5-phenyltetrahydro-1,3-oxazin-2-one:NAD+ oxidoreductase
   4-Hydroxy-5-phenyltetrahydro-1,3-oxazin-2-one + NAD+ ⇌ 5-Phenyl-1,3-oxazinane-2,4-dione + H+ + NADH  (cytosol)
   Genes: WP_017482091.1 or B855_RS04260 or WP_017480471.1 or WP_002120170.1 or WP_017480921.1 or WP_017481045.1 or B855_RS04600 or WP_000276416.1 or B855_RS16370 or WP_017481883.1 or B855_RS14060

39. 3-Isopropylbut-3-enoyl-CoA thioesterase
   3-Isopropylbut-3-enoyl-CoA + H2O ⇌ 3-Isopropylbut-3-enoic acid + CoA + 2 H+  (cytosol)
   Genes: B855_RS07085 or WP_000402510.1 or WP_017481241.1 or B855_RS00495

40. 2-Ketocyclohexane-1-carboxyl-CoA Hydrolase
   2-Oxocyclohexane-1-carbonyl-CoA + H2O ⇌ 2 H+ + Pimeloyl-CoA  (cytosol)
   Genes: B855_RS07085 or WP_017481241.1 or B855_RS00495 or WP_000402510.1

41. p-Methylbenzaldehyde:NADP+ oxidoreductase
   H2O + NADP+ + p-Formyltoluene ⇌ 2 H+ + NADPH + Toluate  (cytosol)
   Genes: WP_002121544.1

42. ATP:5-methyldeoxycytidine-5-phosphate phosphotransferase
   ATP + Deoxy-5-methylcytidylate ⇌ 5-Methyldeoxycytidine diphosphate + ADP  (cytosol)
   Genes: WP_000852257.1

43. Methylenediurea aminohydrolase
   2 H2O + 2 H+ + Methylenediurea ⇌ CO2 + N-(Hydroxymethyl)urea + 2 Ammonium  (cytosol)
   Genes: B855_RS13550 or WP_017481824.1

44. Methylenediurea aminohydrolase
   H2O + Methylenediurea ⇌ N-(Carboxyaminomethyl)urea + Ammonium  (cytosol)
   Genes: WP_017481824.1 or B855_RS13550

45. 3-Methylsalicylaldehyde: NAD+ Oxidoreductase
   H2O + 2-Hydroxy-3-methylbenzaldehyde + NAD+ ⇌ 3-Methylsalicylate + 2 H+ + NADH  (cytosol)
   Genes: WP_016142294.1 or B855_RS15415

46. 1-Naphthaldehyde: NAD+ Oxidoreductase
   1-Naphthaldehyde + H2O + NAD+ ⇌ alpha-Naphthoic acid + 2 H+ + NADH  (cytosol)
   Genes: WP_016142294.1 or B855_RS15415

47. 2-Naphthaldehyde: NAD+ Oxidoreductase
   2-Naphthaldehyde + H2O + NAD+ ⇌ beta-Naphthoic acid + 2 H+ + NADH  (cytosol)
   Genes: WP_016142294.1 or B855_RS15415

48. Penicillin hydrolase
   H2O + Penicillin ⇌ H+ + Penicilloic acid  (cytosol)
   Genes: B855_RS00045 or B855_RS02750

49. Pentanamide amidohydrolase
   H2O + Pentanamide ⇌ Valeric Acid + Ammonium  (cytosol)
   Genes: WP_017481487.1 or B855_RS10565 or WP_017481471.1

50. Penicillin G Hydrolase
   H2O + Penicillin G → Benzylpenicilloic acid + H+  (cytosol)
   Genes: B855_RS02750 or B855_RS00045

51. Paraoxon Hydrolase
   H2O + Paraoxon ⇌ 4-nitrophenolate + Diethylphosphoric acid + H+  (cytosol)
   Genes: WP_017481537.1 or B855_RS10855

52. Parathion Hydrolase
   H2O + Parathion ⇌ 4-nitrophenolate + Diethylthiophosphoric acid + H+  (cytosol)
   Genes: B855_RS10855 or WP_017481537.1

53. 2-phenyl-1,3-propanediol monocarbamate:NAD+ oxidoreductase
   2-Phenyl-1,3-propanediol monocarbamate + NAD+ ⇌ 3-Carbamoyl-2-phenylpropionaldehyde + H+ + NADH  (cytosol)
   Genes: WP_017481883.1 or WP_000276416.1 or B855_RS16370 or B855_RS04600 or B855_RS14060 or B855_RS04260 or WP_017480471.1 or WP_017482091.1 or WP_017480921.1 or WP_017481045.1 or WP_002120170.1

54. trans-3-Chloro-2-propene-1-ol:NAD+ oxidoreductase
   NAD+ + trans-3-Chloro-2-propene-1-ol ⇌ H+ + NADH + trans-3-Chloroallyl aldehyde  (cytosol)
   Genes: WP_000276416.1 or B855_RS16370 or B855_RS04600 or WP_017481883.1 or B855_RS14060 or B855_RS04260 or WP_017480471.1 or WP_017482091.1 or WP_002120170.1 or WP_017480921.1 or WP_017481045.1

55. toluene, ferredoxin:oxygen oxidoreductase
   Hydroxymethylbenzene|Phenylcarbinol|Phenylmethanol|Benzenemethanol|alpha-Hydroxytoluene|Benzyl alcohol + Oxidized ferredoxin + H2O ⇌ Reduced ferredoxin + O2 + Toluene  (cytosol)
   Genes: WP_017386863.1

56. 6-thioinosine 5-monophosphate:NAD+ oxidoreductase
   6-Thioinosine 5-monophosphate + H2O + NAD+ ⇌ 6-Thioxanthine 5-monophosphate + H+ + NADH  (cytosol)
   Genes: WP_002121951.1

57. ATP:viomycin O-phosphotransferase
   ATP + Viomycin ⇌ ADP + H+ + O-Phosphoviomycin  (cytosol)
   Genes: WP_017480495.1 or WP_017482021.1 or B855_RS01070 or WP_002118962.1